Pathway: Biotin metabolism - Elizabethkingia sp. JS20170427COW
KEGG pathway elt00780
Organism: Elizabethkingia sp. JS20170427COW (Prokaryotes > Bacteria > Bacteroidota > Elizabethkingia)
Derived from the reference map by orthology, which does not show that the pathway is active here.
Class: Metabolism > Metabolism of cofactors and vitamins

[Reactions]
- Malonyl-[acp] methyl ester => 3-Ketoglutaryl-[acp] methyl ester. Malonyl-[acp] methyl ester + Malonyl-[acyl-carrier protein] <=> 3-Ketoglutaryl-[acp] methyl ester + CO2 + Acyl-carrier protein (R10115, EC 2.3.1.179). Catalysed by 3-oxoacyl-[acyl-carrier-protein] synthase II: fabF (FGE20_06245), fabF (FGE20_08700).
- 3-Ketoglutaryl-[acp] methyl ester => 3-Hydroxyglutaryl-[acp] methyl ester. 3-Ketoglutaryl-[acp] methyl ester + NADPH + H+ <=> 3-Hydroxyglutaryl-[acp] methyl ester + NADP+ (R10116, EC 1.1.1.100). Catalysed by 3-oxoacyl-[acyl-carrier protein] reductase: fabG (FGE20_04920), FGE20_10400.
- Glutaryl-[acp] methyl ester => 3-Ketopimeloyl-[acp] methyl ester. Glutaryl-[acp] methyl ester + Malonyl-[acyl-carrier protein] <=> 3-Ketopimeloyl-[acp] methyl ester + CO2 + Acyl-carrier protein (R10119, EC 2.3.1.179). Catalysed by 3-oxoacyl-[acyl-carrier-protein] synthase II: fabF.
- 3-Ketopimeloyl-[acp] methyl ester => 3-Hydroxypimeloyl-[acp] methyl ester. 3-Ketopimeloyl-[acp] methyl ester + NADPH + H+ <=> 3-Hydroxypimeloyl-[acp] methyl ester + NADP+ (R10120, EC 1.1.1.100). Catalysed by 3-oxoacyl-[acyl-carrier protein] reductase: fabG, FGE20_10400.
- Dethiobiotin => Biotin. Dethiobiotin + Sulfur donor + 2 S-Adenosyl-L-methionine + 2 e- + 2 H+ <=> Biotin + 2 L-Methionine + 2 5'-Deoxyadenosine (R01078, EC 2.8.1.6). Catalysed by biotin synthase: bioB (FGE20_04065).
- Biotin => Biotinyl-5'-AMP. ATP + Biotin <=> Diphosphate + Biotinyl-5'-AMP (R01074, EC 6.3.4.15). Catalysed by BirA family transcriptional regulator, biotin operon repressor / biotin---[acetyl-CoA-carboxylase] ligase: FGE20_04390.
- Biotinyl-5'-AMP => Holo-[carboxylase]. Biotinyl-5'-AMP + Apo-[carboxylase] <=> AMP + Holo-[carboxylase] (R05145, EC 6.3.4.15). Catalysed by BirA family transcriptional regulator, biotin operon repressor / biotin---[acetyl-CoA-carboxylase] ligase: FGE20_04390.
